A KEGG organism pathway
Organism: Aggregatibacter aphrophilus W10433 (Prokaryotes > Bacteria > other Gammaproteobacteria > Aggregatibacter) (part 4 of 6)
Projected from a reference pathway through KEGG orthologs, so not all of it need apply to this organism.

[Reaction sequence 52]
(3) 3-(4-Hydroxyphenyl)pyruvate <=> L-Tyrosine. L-Tyrosine + 2-Oxoglutarate <=> 3-(4-Hydroxyphenyl)pyruvate + L-Glutamate (R00734, EC 2.6.1.1, 2.6.1.9). Catalysed by aspartate aminotransferase: ADJ80_08095; histidinol-phosphate aminotransferase: ADJ80_01620, ADJ80_10225, ADJ80_10430.

[Reaction sequence 53 (genes listed for only part of it)]
(1) Tetrahydrofolate <=> 5,10-Methylenetetrahydrofolate. Reaction R00945 (glyA), as in step 1 of reaction sequence 45.
(2) 5,10-Methylenetetrahydrofolate <=> 5,10-Methenyltetrahydrofolate. 5,10-Methylenetetrahydrofolate + NADP+ <=> 5,10-Methenyltetrahydrofolate + NADPH (R01220, EC 1.5.1.5). Catalysed by methylenetetrahydrofolate dehydrogenase (NADP+) / methenyltetrahydrofolate cyclohydrolase: ADJ80_01200.
(3) 5,10-Methenyltetrahydrofolate <=> 10-Formyltetrahydrofolate. 5,10-Methenyltetrahydrofolate + H2O <=> 10-Formyltetrahydrofolate + H+ (R01655, EC 3.5.4.9). Catalysed by methylenetetrahydrofolate dehydrogenase (NADP+) / methenyltetrahydrofolate cyclohydrolase: ADJ80_01200.
(4) 10-Formyltetrahydrofolate <=> Tetrahydrofolate. Reaction R00943. No gene is listed for this step.

[Reaction sequence 54 (genes listed for only part of it)]
(1) Sulfate <=> Adenylyl sulfate. ATP + Sulfate <=> Diphosphate + Adenylyl sulfate (R00529, EC 2.7.7.4). Catalysed by sulfate adenylyltransferase subunit 1: ADJ80_06110; sulfate adenylyltransferase subunit 2: ADJ80_06115.
(2) Adenylyl sulfate <=> 3'-Phosphoadenylyl sulfate. Reaction R00509. No gene is listed for this step.
(3) 3'-Phosphoadenylyl sulfate <=> Sulfite. Thioredoxin + 3'-Phosphoadenylyl sulfate <=> Thioredoxin disulfide + Sulfite + Adenosine 3',5'-bisphosphate (R02021, EC 1.8.4.8). Catalysed by phosphoadenosine phosphosulfate reductase: ADJ80_06120.
(4) Sulfite <=> Hydrogen sulfide. Hydrogen sulfide + 3 NADP+ + 3 H2O <=> Sulfite + 3 NADPH + 3 H+ (R00858, EC 1.8.1.2). Catalysed by sulfite reductase (NADPH) flavoprotein alpha-component: ADJ80_02915, ADJ80_06105; sulfite reductase (NADPH) hemoprotein beta-component: ADJ80_06100.

[Reaction sequence 55 (genes listed for only part of it)]
(1) Pyruvate <=> (R)-2-Methylmalate. Reaction R07399. No gene is listed for this step.
(2) (R)-2-Methylmalate <=> 2-Methylmaleate. (R)-2-Methylmalate <=> 2-Methylmaleate + H2O (R03896, EC 4.2.1.35). Catalysed by 3-isopropylmalate/(R)-2-methylmalate dehydratase large subunit: ADJ80_00520; 3-isopropylmalate/(R)-2-methylmalate dehydratase small subunit: leuD.
(3) 2-Methylmaleate <=> D-erythro-3-Methylmalate. 2-Methylmaleate + H2O <=> D-erythro-3-Methylmalate (R03898, EC 4.2.1.35). Catalysed by 3-isopropylmalate/(R)-2-methylmalate dehydratase large subunit: ADJ80_00520; 3-isopropylmalate/(R)-2-methylmalate dehydratase small subunit: leuD.
(4) D-erythro-3-Methylmalate <=> 2-Oxobutanoate. 2-Oxobutanoate + CO2 + NADH + H+ <=> D-erythro-3-Methylmalate + NAD+ (R00994, EC 1.1.1.85). Catalysed by 3-isopropylmalate dehydrogenase: ADJ80_00515.

[Reaction sequence 56]
(1) Nitrate <=> Nitrite. Nitrite + Acceptor + H2O <=> Nitrate + Reduced acceptor (R00798, EC 1.7.99.-). Catalysed by nitrate reductase (cytochrome): ADJ80_02715; nitrate reductase (cytochrome), electron transfer subunit: ADJ80_02700. Alternatively: 2 Ferrocytochrome + Nitrate <=> 2 Ferricytochrome + Nitrite + H2O (R03071, EC 1.9.6.1). Catalysed by nitrate reductase (cytochrome): ADJ80_02715.
(2) Nitrite <=> Ammonia. Ammonia + 2 H2O + 6 Ferricytochrome c <=> Nitrite + 6 Ferrocytochrome c + 6 H+ (R05712, EC 1.7.2.2). Catalysed by nitrite reductase (cytochrome c-552): nrfA (ADJ80_04760).

[Reaction sequence 57 (genes listed for only part of it)]
(1) L-Methionine <=> S-Adenosyl-L-methionine. Orthophosphate + Diphosphate + S-Adenosyl-L-methionine <=> ATP + L-Methionine + H2O (R00177, EC 2.5.1.6). Catalysed by S-adenosylmethionine synthetase: ADJ80_04510.
(2) S-Adenosyl-L-methionine <=> S-Adenosyl-L-homocysteine. Reaction R10404. No gene is listed for this step.
(3) S-Adenosyl-L-homocysteine <=> S-Ribosyl-L-homocysteine. S-Adenosyl-L-homocysteine + H2O <=> S-Ribosyl-L-homocysteine + Adenine (R00194, EC 3.2.2.9). Catalysed by adenosylhomocysteine nucleosidase: ADJ80_09815.
(4) S-Ribosyl-L-homocysteine <=> L-Homocysteine. S-Ribosyl-L-homocysteine <=> (S)-4,5-Dihydroxypentane-2,3-dione + L-Homocysteine (R01291, EC 4.4.1.21). Catalysed by S-ribosylhomocysteine lyase: ADJ80_02200.
(5) L-Homocysteine <=> L-Cystathionine. Reaction R10305. No gene is listed for this step.
(6) L-Cystathionine <=> L-Cysteine. Reaction R01001. No gene is listed for this step.

[Reaction sequence 58 (genes listed for only part of it)]
(1) Glycine + NAD+ <=> ADP-5-ethyl-4-methylthiazole-2-carboxylate. Reaction R12026. No gene is listed for this step.
(2) ADP-5-ethyl-4-methylthiazole-2-carboxylate <=> 2-(2-Carboxy-4-methylthiazol-5-yl)ethyl phosphate. Reaction R10711. No gene is listed for this step.
(3) New starting compound: Aminoimidazole ribotide <=> 4-Amino-2-methyl-5-(phosphooxymethyl)pyrimidine. Reaction R03472. No gene is listed for this step.
(4) 4-Amino-2-methyl-5-(phosphooxymethyl)pyrimidine <=> 4-Amino-5-hydroxymethyl-2-methylpyrimidine diphosphate. ATP + 4-Amino-2-methyl-5-(phosphooxymethyl)pyrimidine <=> ADP + 4-Amino-5-hydroxymethyl-2-methylpyrimidine diphosphate (R04509, EC 2.7.4.7). Catalysed by hydroxymethylpyrimidine/phosphomethylpyrimidine kinase: ADJ80_06925.
(5) 4-Amino-5-hydroxymethyl-2-methylpyrimidine diphosphate + 2-(2-Carboxy-4-methylthiazol-5-yl)ethyl phosphate <=> Thiamin monophosphate. 4-Amino-5-hydroxymethyl-2-methylpyrimidine diphosphate + 2-(2-Carboxy-4-methylthiazol-5-yl)ethyl phosphate <=> Thiamin monophosphate + Diphosphate + CO2 (R10712, EC 2.5.1.3). Catalysed by thiamine-phosphate pyrophosphorylase: ADJ80_01650.
(6) Thiamin monophosphate <=> Thiamin diphosphate. ATP + Thiamin monophosphate <=> ADP + Thiamin diphosphate (R00617, EC 2.7.4.16). Catalysed by thiamine-monophosphate kinase: ADJ80_07655.

[Reaction sequence 59 (genes listed for only part of it)]
(1) 5-(2-Hydroxyethyl)-4-methylthiazole <=> 4-Methyl-5-(2-phosphooxyethyl)thiazole. Reaction R04448. No gene is listed for this step.
(2) New starting compound: 4-Amino-5-hydroxymethyl-2-methylpyrimidine <=> 4-Amino-2-methyl-5-(phosphooxymethyl)pyrimidine. ATP + 4-Amino-5-hydroxymethyl-2-methylpyrimidine <=> ADP + 4-Amino-2-methyl-5-(phosphooxymethyl)pyrimidine (R03471, EC 2.7.1.49). Catalysed by hydroxymethylpyrimidine/phosphomethylpyrimidine kinase: ADJ80_06925.
(3) 4-Amino-2-methyl-5-(phosphooxymethyl)pyrimidine <=> 4-Amino-5-hydroxymethyl-2-methylpyrimidine diphosphate. Reaction R04509 (ADJ80_06925), as in step 4 of reaction sequence 58.
(4) 4-Amino-5-hydroxymethyl-2-methylpyrimidine diphosphate + 4-Methyl-5-(2-phosphooxyethyl)thiazole <=> Thiamin monophosphate. 4-Amino-5-hydroxymethyl-2-methylpyrimidine diphosphate + 4-Methyl-5-(2-phosphooxyethyl)thiazole <=> Diphosphate + Thiamin monophosphate (R03223, EC 2.5.1.3). Catalysed by thiamine-phosphate pyrophosphorylase: ADJ80_01650.

[Reaction sequence 60 (genes listed for only part of it)]
(1) Dimethylallyl diphosphate + Isopentenyl diphosphate <=> Geranyl diphosphate. Dimethylallyl diphosphate + Isopentenyl diphosphate <=> Diphosphate + Geranyl diphosphate (R01658, EC 2.5.1.1). Catalysed by farnesyl diphosphate synthase: ADJ80_07850.
(2) Geranyl diphosphate + Isopentenyl diphosphate <=> trans,trans-Farnesyl diphosphate. Geranyl diphosphate + Isopentenyl diphosphate <=> Diphosphate + trans,trans-Farnesyl diphosphate (R02003, EC 2.5.1.10). Catalysed by farnesyl diphosphate synthase: ADJ80_07850.
(3) trans,trans-Farnesyl diphosphate + Isopentenyl diphosphate <=> Geranylgeranyl diphosphate. Reaction R02061. No gene is listed for this step.

[Reaction sequence 61 (genes listed for only part of it)]
(1) GMP <=> Guanosine. GMP + H2O <=> Guanosine + Orthophosphate (R01227, EC 3.1.3.5, 3.1.3.-). Catalysed by 5'/3'-nucleotidase: ADJ80_02400; 5'-nucleotidase / UDP-sugar diphosphatase: ushA; GMP/IMP 5'-nucleotidase: ADJ80_03025.
(2) Guanosine <=> Guanine. Guanosine + Orthophosphate <=> Guanine + alpha-D-Ribose 1-phosphate (R02147, EC 2.4.2.1). Catalysed by purine-nucleoside phosphorylase: deoD; purine-nucleoside/S-methyl-5'-thioadenosine phosphorylase / adenosine deaminase: ADJ80_04095.
(3) Guanine <=> Xanthine. Reaction R01676. No gene is listed for this step.
(4) Xanthine <=> Urate. Reaction R02103 or R02107. No gene is listed for this step.

[Reaction sequence 62 (genes listed for only part of it)]
(1) Sedoheptulose 7-phosphate <=> D-glycero-alpha-D-manno-Heptose 7-phosphate (R09769, EC 5.3.1.28). Catalysed by D-sedoheptulose 7-phosphate isomerase: gmhA.
(2) D-glycero-alpha-D-manno-Heptose 7-phosphate <=> D-glycero-alpha-D-manno-Heptose 1,7-bisphosphate. Reaction R09770. No gene is listed for this step.
(3) D-glycero-alpha-D-manno-Heptose 1,7-bisphosphate <=> D-glycero-alpha-D-manno-Heptose 1-phosphate. D-glycero-alpha-D-manno-Heptose 1,7-bisphosphate + H2O <=> D-glycero-alpha-D-manno-Heptose 1-phosphate + Orthophosphate (R09771, EC 3.1.3.83). Catalysed by D-glycero-D-manno-heptose 1,7-bisphosphate phosphatase: ADJ80_03255.
(4) D-glycero-alpha-D-manno-Heptose 1-phosphate <=> GDP-D-glycero-alpha-D-manno-heptose. Reaction R09772. No gene is listed for this step.

[Reaction sequence 63 (genes listed for only part of it)]
(1) D-Fructose 6-phosphate <=> D-Mannose 6-phosphate. D-Mannose 6-phosphate <=> D-Fructose 6-phosphate (R00772, EC 5.3.1.8). Catalysed by mannose-6-phosphate isomerase: ADJ80_06585.
(2) D-Mannose 6-phosphate <=> D-Mannose 1-phosphate (R01818, EC 5.4.2.8). Catalysed by phosphomannomutase: ADJ80_03145.
(3) D-Mannose 1-phosphate <=> GDP-mannose. Reaction R00885. No gene is listed for this step.

[Further reactions]
  3-Oxopropanoate <=> 3-Hydroxypropanoate. 3-Hydroxypropanoate + NADP+ <=> 3-Oxopropanoate + NADPH + H+ (R09289, EC 1.1.1.-). Catalysed by 3-hydroxy acid dehydrogenase / malonic semialdehyde reductase: ADJ80_08275.
  2-Hydroxymuconate <=> gamma-Oxalocrotonate (R03966, EC 5.3.2.6). Catalysed by 4-oxalocrotonate tautomerase: ADJ80_00760, ADJ80_09250.
  Acetaldehyde <=> Acetyl-CoA. Acetaldehyde + CoA + NAD+ <=> Acetyl-CoA + NADH + H+ (R00228, EC 1.2.1.10). Catalysed by acetaldehyde dehydrogenase / alcohol dehydrogenase: ADJ80_10465.
  2-Hydroxy-5-methyl-cis,cis-muconate <=> 2-Oxo-5-methyl-cis-muconate (R05389, EC 5.3.2.6). Catalysed by 4-oxalocrotonate tautomerase: ADJ80_00760, ADJ80_09250.
  2-Oxoglutarate <=> L-Glutamate. L-Glutamate + NADP+ + H2O <=> 2-Oxoglutarate + Ammonia + NADPH + H+ (R00248, EC 1.4.1.4). Catalysed by glutamate dehydrogenase (NADP+): ADJ80_04895.
  D-Erythrose 4-phosphate + Glycerone phosphate <=> Sedoheptulose 1,7-bisphosphate. Sedoheptulose 1,7-bisphosphate <=> Glycerone phosphate + D-Erythrose 4-phosphate (R01829, EC 4.1.2.13). Catalysed by fructose-bisphosphate aldolase, class II: ADJ80_01360.
  5'-Methylthioadenosine <=> 5-Methylthio-D-ribose. 5'-Methylthioadenosine + H2O <=> Adenine + 5-Methylthio-D-ribose (R01401, EC 3.2.2.9). Catalysed by adenosylhomocysteine nucleosidase: ADJ80_09815.
  5'-Methylthioadenosine <=> S-Methyl-5-thio-D-ribose 1-phosphate. 5'-Methylthioadenosine + Orthophosphate <=> Adenine + S-Methyl-5-thio-D-ribose 1-phosphate (R01402, EC 2.4.2.28). Catalysed by purine-nucleoside/S-methyl-5'-thioadenosine phosphorylase / adenosine deaminase: ADJ80_04095.
  trans-Anhydromevalonate 5-phosphate <=> Isopentenyl phosphate. trans-Anhydromevalonate 5-phosphate <=> Isopentenyl phosphate + CO2 (R12895, EC 4.1.1.126). Catalysed by flavin prenyltransferase: ADJ80_08780.
  L-Lysine <=> D-Lysine (R00460, EC 5.1.1.10). Catalysed by amino-acid racemase: ADJ80_03080.
  2-Phosphoglycolate <=> Glycolate. 2-Phosphoglycolate + H2O <=> Glycolate + Orthophosphate (R01334, EC 3.1.3.18). Catalysed by phosphoglycolate phosphatase: ADJ80_02370.
  Glycine <=> Ammonia. Glycine + Tetrahydrofolate + NAD+ <=> 5,10-Methylenetetrahydrofolate + Ammonia + CO2 + NADH + H+ (R01221, EC 1.4.1.27). Catalysed by dihydrolipoyl dehydrogenase: ADJ80_07520.
  Uridine <=> alpha-D-Ribose 1-phosphate. Uridine + Orthophosphate <=> Uracil + alpha-D-Ribose 1-phosphate (R01876, EC 2.4.2.3). Catalysed by uridine phosphorylase: ADJ80_03365.
  D-Ribulose 1-phosphate <=> Glycerone phosphate. D-Ribulose 1-phosphate <=> Glycerone phosphate + Glycolaldehyde (R12696, EC 4.1.2.17). Catalysed by L-fuculose-phosphate aldolase: ADJ80_04670.
  Adenylyl-[sulfur-carrier protein] <=> Thiocarboxy-[sulfur-carrier protein]. [Enzyme]-S-sulfanylcysteine + Adenylyl-[sulfur-carrier protein] + Reduced acceptor <=> AMP + Thiocarboxy-[sulfur-carrier protein] + [Enzyme]-cysteine + Acceptor (R07461, EC 2.8.1.4). Catalysed by tRNA uracil 4-sulfurtransferase: ADJ80_08360.
  UDP-glucose <=> UDP-glucuronate. UDP-glucose + H2O + 2 NAD+ <=> UDP-glucuronate + 2 NADH + 2 H+ (R00286, EC 1.1.1.22). Catalysed by UDPglucose 6-dehydrogenase: ADJ80_11150.
  Coproporphyrin III <=> Fe-coproporphyrin III. Fe-coproporphyrin III + 2 H+ <=> Coproporphyrin III + Fe2+ (R11329, EC 4.99.1.9). Catalysed by protoporphyrin/coproporphyrin ferrochelatase: hemH.
  Nicotinate D-ribonucleotide <=> Deamino-NAD+. ATP + Nicotinate D-ribonucleotide <=> Diphosphate + Deamino-NAD+ (R03005, EC 2.7.7.1). Catalysed by HTH-type transcriptional regulator, transcriptional repressor of NAD biosynthesis genes: ADJ80_01515.
  L-Leucine <=> 4-Methyl-2-oxopentanoate. L-Leucine + 2-Oxoglutarate <=> 4-Methyl-2-oxopentanoate + L-Glutamate (R01090, EC 2.6.1.42). Catalysed by branched-chain amino acid aminotransferase: ADJ80_09450.
  Oxaloacetate <=> L-Aspartate. L-Aspartate + 2-Oxoglutarate <=> Oxaloacetate + L-Glutamate (R00355, EC 2.6.1.1). Catalysed by aspartate aminotransferase: ADJ80_08095.
  Pyruvate <=> L-Alanine. L-Alanine + 2-Oxoglutarate <=> Pyruvate + L-Glutamate (R00258, EC 2.6.1.2). Catalysed by alanine-synthesizing transaminase: ADJ80_04485.
  Anthraniloyl-CoA <=> 2-Methylquinolin-4-ol. Anthraniloyl-CoA + 2 Malonyl-CoA <=> 2-Methylquinolin-4-ol + 3 CO2 + 3 CoA (R12049, EC 2.3.1.-). Catalysed by acyl carrier protein: ADJ80_00210, ADJ80_01255, ADJ80_01260, ADJ80_01445.
  Indoleglycerol phosphate <=> Indole. Indoleglycerol phosphate <=> Indole + D-Glyceraldehyde 3-phosphate (R02340, EC 4.2.1.20). Catalysed by tryptophan synthase alpha chain: ADJ80_08285; tryptophan synthase beta chain: ADJ80_08280.
  Nitric oxide <=> Nitrous oxide. 2 Nitric oxide + 2 Ferrocytochrome c + 2 H+ <=> Nitrous oxide + 2 Ferricytochrome c + H2O (R00294, EC 1.7.2.5). Catalysed by nitric oxide reductase subunit B: ADJ80_00065.
  CO2 <=> Formate. CO2 + Hydrogen <=> Formate (R12754, EC 1.17.98.5). Catalysed by formate dehydrogenase (hydrogenase) / hydrogen-dependent carbon dioxide reductase: ADJ80_09675, ADJ80_09680.
  5,10-Methylenetetrahydrofolate <=> 5-Methyltetrahydrofolate. 5-Methyltetrahydrofolate + NAD+ <=> 5,10-Methylenetetrahydrofolate + NADH + H+ (R07168, EC 1.5.1.54). Catalysed by methylenetetrahydrofolate reductase (NADH): metF (ADJ80_06080).
  2-Oxo-3-hydroxy-4-phosphobutanoate <=> O-Phospho-4-hydroxy-L-threonine. O-Phospho-4-hydroxy-L-threonine + 2-Oxoglutarate <=> 2-Oxo-3-hydroxy-4-phosphobutanoate + L-Glutamate (R05085, EC 2.6.1.52). Catalysed by phosphoserine aminotransferase: ADJ80_10220.
  Pyridoxine phosphate <=> Pyridoxal phosphate. Pyridoxine phosphate + Oxygen <=> Hydrogen peroxide + Pyridoxal phosphate (R00278, EC 1.4.3.5). Catalysed by pyridoxamine 5'-phosphate oxidase: ADJ80_01105.
  2-Dehydro-3-deoxy-6-phospho-D-gluconate <=> D-Glyceraldehyde 3-phosphate + Pyruvate (R05605, EC 4.1.2.14). Catalysed by 2-dehydro-3-deoxyphosphogluconate aldolase / (4S)-4-hydroxy-2-oxoglutarate aldolase: ADJ80_04645.
  Thiamin monophosphate <=> Thiamine. Thiamin monophosphate + H2O <=> Thiamine + Orthophosphate (R02135, EC 3.1.3.100). Catalysed by ribosome biogenesis GTPase / thiamine phosphate phosphatase: ADJ80_07340.
  UDP-N-acetyl-alpha-D-glucosamine <=> UDP-2-acetamido-4-dehydro-2,6-dideoxyglucose. UDP-N-acetyl-alpha-D-glucosamine <=> UDP-2-acetamido-4-dehydro-2,6-dideoxyglucose + H2O (R10266, EC 4.2.1.135). Catalysed by UDP-N-acetylglucosamine 4,6-dehydratase: ADJ80_05835.
  7,8-Diaminononanoate <=> Dethiobiotin. ATP + 7,8-Diaminononanoate + CO2 <=> ADP + Orthophosphate + Dethiobiotin (R03182, EC 6.3.3.3). Catalysed by dethiobiotin synthetase: ADJ80_08305.
  Dethiobiotin <=> Biotin. Dethiobiotin + Sulfur donor + 2 S-Adenosyl-L-methionine + 2 e- + 2 H+ <=> Biotin + 2 L-Methionine + 2 5'-Deoxyadenosine (R01078, EC 2.8.1.6). Catalysed by biotin synthase: ADJ80_06945.
  L-Threonine <=> 2-Oxobutanoate. L-Threonine <=> 2-Oxobutanoate + Ammonia (R00996, EC 4.3.1.19). Catalysed by threonine dehydratase: ADJ80_01410.
  (Gal)1 (GlcNAc)2 (S)1 <=> (Gal)1 (GlcNAc)1 (S)1. G13074 + H2O <=> G01391 + N-Acetyl-D-glucosamine (R07809, EC 3.2.1.52). Catalysed by hexosaminidase: ADJ80_06490.
  (Gal)1 (GlcNAc)2 (S)2 <=> (Gal)1 (GlcNAc)1 (S)1. G13073 + H2O <=> G01391 + N-Acetyl-D-glucosamine 6-sulfate (R07810, EC 3.2.1.52). Catalysed by hexosaminidase: ADJ80_06490.
  7,8-Dihydroneopterin 3'-triphosphate <=> 6-Pyruvoyltetrahydropterin. 7,8-Dihydroneopterin 3'-triphosphate <=> 6-Pyruvoyltetrahydropterin + Triphosphate (R04286, EC 4.2.3.12). Catalysed by 6-pyruvoyltetrahydropterin/6-carboxytetrahydropterin synthase: ADJ80_06485.
  N-Acetyl-D-mannosamine <=> N-Acetyl-D-mannosamine 6-phosphate. ATP + N-Acetyl-D-mannosamine <=> ADP + N-Acetyl-D-mannosamine 6-phosphate (R02705, EC 2.7.1.60). Catalysed by N-acylmannosamine kinase: ADJ80_06995.
  (2R)-3-Sulfolactate <=> 3-Sulfopyruvate. (2R)-3-Sulfolactate + NAD+ <=> 3-Sulfopyruvate + NADH + H+ (R07136, EC 1.1.1.37). Catalysed by malate dehydrogenase: ADJ80_09455.
  O-Phospho-L-homoserine <=> L-Threonine. O-Phospho-L-homoserine + H2O <=> L-Threonine + Orthophosphate (R01466, EC 4.2.3.1). Catalysed by threonine synthase: ADJ80_05220.
  Ascorbate <=> L-Ascorbate 6-phosphate. Protein N(pi)-phospho-L-histidine + Ascorbate <=> Protein histidine + L-Ascorbate 6-phosphate (R07671, EC 2.7.1.194). Catalysed by ascorbate PTS system EIIA or EIIAB component: ADJ80_10200; ascorbate PTS system EIIB component: ADJ80_09525; ascorbate PTS system EIIC component: ADJ80_09520.
  L-Serine <=> Pyruvate. L-Serine <=> Pyruvate + Ammonia (R00220, EC 4.3.1.17, 4.3.1.19). Catalysed by L-serine dehydratase: ADJ80_04525; threonine dehydratase: ADJ80_01410.
  8-Amino-7-(carboxyamino)nonanoate <=> Dethiobiotin. 8-Amino-7-(carboxyamino)nonanoate + ATP <=> Dethiobiotin + ADP + Orthophosphate (R12934, EC 6.3.3.3). Catalysed by dethiobiotin synthetase: ADJ80_08305.
  dTDP-glucose <=> dTDP-4-oxo-6-deoxy-D-glucose. dTDP-glucose <=> dTDP-4-oxo-6-deoxy-D-glucose + H2O (R06513, EC 4.2.1.46). Catalysed by dTDP-glucose 4,6-dehydratase: ADJ80_07460.
  L-Glutamate + L-Cysteine <=> gamma-L-Glutamyl-L-cysteine. ATP + L-Glutamate + L-Cysteine <=> ADP + Orthophosphate + gamma-L-Glutamyl-L-cysteine (R00894, EC 6.3.2.2). Catalysed by glutamate---cysteine ligase: ADJ80_05355.
  S-Adenosyl-L-methionine <=> S-Adenosyl-L-homocysteine. S-Adenosyl-L-methionine + DNA cytosine <=> S-Adenosyl-L-homocysteine + 5-Methylcytosine in DNA (R04858, EC 2.1.1.37). Catalysed by DNA (cytosine-5)-methyltransferase 1: ADJ80_10065.
  1D-myo-Inositol 3-phosphate <=> myo-Inositol. 1D-myo-Inositol 3-phosphate + H2O <=> myo-Inositol + Orthophosphate (R01187, EC 3.1.3.25). Catalysed by myo-inositol-1(or 4)-monophosphatase: ADJ80_09915.
  gamma-L-Glutamylputrescine <=> gamma-Glutamyl-gamma-aminobutyraldehyde. gamma-L-Glutamylputrescine + H2O + Oxygen <=> gamma-Glutamyl-gamma-aminobutyraldehyde + Ammonia + Hydrogen peroxide (R07415, EC 1.4.3.-). Catalysed by gamma-glutamylputrescine oxidase: ADJ80_02845.
  (S)-Malate <=> Pyruvate + CO2. (S)-Malate + NADP+ <=> Pyruvate + CO2 + NADPH + H+ (R00216, EC 1.1.1.40). Catalysed by malate dehydrogenase (oxaloacetate-decarboxylating)(NADP+): ADJ80_04655.
  Dihydrolipoylprotein <=> Lipoylprotein. Dihydrolipoylprotein + NAD+ <=> Lipoylprotein + NADH + H+ (R03815, EC 1.8.1.4). Catalysed by dihydrolipoyl dehydrogenase: ADJ80_07520.
  sn-Glycerol 3-phosphate <=> 1-Acyl-sn-glycerol 3-phosphate. sn-Glycerol 3-phosphate + Acyl-CoA <=> 1-Acyl-sn-glycerol 3-phosphate + CoA (R00851, EC 2.3.1.15). Catalysed by glycerol-3-phosphate O-acyltransferase: ADJ80_00585.
  1-Acyl-sn-glycerol 3-phosphate <=> Phosphatidate. Phosphatidate + CoA <=> 1-Acyl-sn-glycerol 3-phosphate + Acyl-CoA (R02241, EC 2.3.1.51). Catalysed by 1-acyl-sn-glycerol-3-phosphate acyltransferase: ADJ80_05130.
  (S)-1-Pyrroline-5-carboxylate <=> L-Proline. L-Proline + NAD+ <=> (S)-1-Pyrroline-5-carboxylate + NADH + H+ (R01248, EC 1.5.1.2). Catalysed by pyrroline-5-carboxylate reductase: ADJ80_05185.
  UDP-N-acetyl-D-galactosamine <=> UDP-N-acetyl-D-galactosaminuronic acid. UDP-N-acetyl-D-galactosamine + 2 NAD+ + H2O <=> UDP-N-acetyl-D-galactosaminuronic acid + 2 NADH + 2 H+ (R06894, EC 1.1.1.-). Catalysed by UDP-N-acetyl-D-glucosamine/UDP-N-acetyl-D-galactosamine dehydrogenase: ADJ80_05770.
  1,6-Anhydro-N-acetyl-beta-muramate <=> N-Acetylmuramic acid 6-phosphate. ATP + 1,6-Anhydro-N-acetyl-beta-muramate + H2O <=> ADP + N-Acetylmuramic acid 6-phosphate (R12755, EC 2.7.1.170). Catalysed by anhydro-N-acetylmuramic acid kinase: ADJ80_02110.
  L-Ornithine <=> D-Ornithine (R00672, EC 5.1.1.10). Catalysed by amino-acid racemase: ADJ80_03080.
  L-Arogenate <=> L-Phenylalanine. L-Arogenate <=> L-Phenylalanine + H2O + CO2 (R00691, EC 4.2.1.51). Catalysed by chorismate mutase / prephenate dehydratase: pheA.
  N-Acetyl-D-glucosamine <=> N-Acetyl-D-glucosamine 6-phosphate. ATP + N-Acetyl-D-glucosamine <=> ADP + N-Acetyl-D-glucosamine 6-phosphate (R01201, EC 2.7.1.59). Catalysed by N-acetylglucosamine kinase: ADJ80_07385.
  Starch <=> D-Glucose 1-phosphate. Starch + Orthophosphate <=> Amylose + D-Glucose 1-phosphate (R02111, EC 2.4.1.1). Catalysed by glycogen phosphorylase: ADJ80_06295, ADJ80_07965, ADJ80_08765; 4-alpha-glucanotransferase: ADJ80_07940, ADJ80_08770; glycogen debranching enzyme: ADJ80_07950.
  UDP-alpha-D-galactose <=> UDP-alpha-D-galactofuranose (R00505, EC 5.4.99.9). Catalysed by UDP-galactopyranose mutase: ADJ80_07430.
  Hexadecanoic acid <=> Palmitoyl-CoA. ATP + Hexadecanoic acid + CoA <=> AMP + Palmitoyl-CoA + Diphosphate (R01280, EC 6.2.1.3). Catalysed by long-chain-fatty-acid---CoA ligase: ADJ80_04880, ADJ80_09190.
  D-Ribose 5-phosphate <=> 5-Phospho-alpha-D-ribose 1-diphosphate. ATP + D-Ribose 5-phosphate <=> AMP + 5-Phospho-alpha-D-ribose 1-diphosphate (R01049, EC 2.7.6.1). Catalysed by ribose-phosphate pyrophosphokinase: ADJ80_06155.
  2-Oxoadipate <=> Glutaryl-CoA. 2-Oxoadipate + CoA + NAD+ <=> Glutaryl-CoA + CO2 + NADH + H+ (R01933, EC 1.2.1.-). Catalysed by dihydrolipoyl dehydrogenase: ADJ80_07520; 2-oxoglutarate dehydrogenase E2 component (dihydrolipoamide succinyltransferase): ADJ80_06745.
  Malonyl-[acyl-carrier protein] + Hexadecanoyl-[acp] <=> 3-Oxostearoyl-[acp]. Hexadecanoyl-[acp] + Malonyl-[acyl-carrier protein] <=> 3-Oxostearoyl-[acp] + Acyl-carrier protein + CO2 (R07762, EC 2.3.1.179, 2.3.1.41). Catalysed by 3-oxoacyl-[acyl-carrier-protein] synthase I: ADJ80_01315, ADJ80_01450, ADJ80_10275; 3-oxoacyl-[acyl-carrier-protein] synthase II: ADJ80_01330.
  3-Oxostearoyl-[acp] <=> (3R)-3-Hydroxyoctadecanoyl-[acyl-carrier protein]. 3-Oxostearoyl-[acp] + NADPH + H+ <=> (3R)-3-Hydroxyoctadecanoyl-[acyl-carrier protein] + NADP+ (R07763, EC 1.1.1.100). Catalysed by 3-oxoacyl-[acyl-carrier protein] reductase: fabG.
  (3R)-3-Hydroxyoctadecanoyl-[acyl-carrier protein] <=> (2E)-Octadecenoyl-[acp]. (3R)-3-Hydroxyoctadecanoyl-[acyl-carrier protein] <=> (2E)-Octadecenoyl-[acp] + H2O (R07764, EC 2.3.1.-, 4.2.1.-). Catalysed by 3-hydroxyacyl-[acyl-carrier-protein] dehydratase: ADJ80_00445.
  (2E)-Octadecenoyl-[acp] <=> Octadecanoyl-[acyl-carrier protein]. (2E)-Octadecenoyl-[acp] + NADH + H+ <=> Octadecanoyl-[acyl-carrier protein] + NAD+ (R07765, EC 1.3.1.9). Catalysed by enoyl-[acyl-carrier protein] reductase I: ADJ80_06470.
  CoA <=> Acyl-carrier protein. CoA + Apo-[acyl-carrier protein] <=> Adenosine 3',5'-bisphosphate + Acyl-carrier protein (R01625, EC 2.7.8.-). Catalysed by 4'-phosphopantetheinyl transferase: ADJ80_05215.
  Pantetheine 4'-phosphate <=> Dephospho-CoA. Dephospho-CoA + H2O <=> Pantetheine 4'-phosphate + AMP (R03036, EC 3.6.1.9). Catalysed by nucleoside triphosphate diphosphatase: ADJ80_01705.
  Propanoyl-CoA <=> Propanoyl phosphate. Propanoyl-CoA + Orthophosphate <=> Propanoyl phosphate + CoA (R00921, EC 2.3.1.8). Catalysed by phosphate acetyltransferase: ADJ80_08805.
  Fumarate <=> L-Aspartate. L-Aspartate <=> Fumarate + Ammonia (R00490, EC 4.3.1.1). Catalysed by aspartate ammonia-lyase: aspA (ADJ80_01180).
  L-Glutamate <=> L-Glutamine. L-Glutamine + H2O <=> L-Glutamate + Ammonia (R00256, EC 6.3.5.5). Catalysed by carbamoyl-phosphate synthase large subunit: ADJ80_05820, carB; carbamoyl-phosphate synthase small subunit: ADJ80_08560.
  L-Glutamate <=> D-Glutamate (R00260, EC 5.1.1.3). Catalysed by glutamate racemase: ADJ80_10975.
  L-Glutamate <=> (S)-1-Pyrroline-5-carboxylate. (S)-1-Pyrroline-5-carboxylate + NAD+ + 2 H2O <=> L-Glutamate + NADH + H+ (R00707, EC 1.2.1.88). Catalysed by RHH-type transcriptional regulator, proline utilization regulon repressor / proline dehydrogenase / delta 1-pyrroline-5-carboxylate dehydrogenase: ADJ80_10415.
  (4R)-4-Hydroxy-2-oxoglutarate <=> L-erythro-4-Hydroxyglutamate. L-erythro-4-Hydroxyglutamate + 2-Oxoglutarate <=> (4R)-4-Hydroxy-2-oxoglutarate + L-Glutamate (R05052, EC 2.6.1.1). Catalysed by aspartate aminotransferase: ADJ80_08095.
  L-erythro-4-Hydroxyglutamate <=> L-1-Pyrroline-3-hydroxy-5-carboxylate. L-1-Pyrroline-3-hydroxy-5-carboxylate + NAD+ + 2 H2O <=> L-erythro-4-Hydroxyglutamate + NADH + H+ (R04444, EC 1.2.1.88). Catalysed by RHH-type transcriptional regulator, proline utilization regulon repressor / proline dehydrogenase / delta 1-pyrroline-5-carboxylate dehydrogenase: ADJ80_10415.
  L-erythro-4-Hydroxyglutamate <=> L-1-Pyrroline-3-hydroxy-5-carboxylate. L-1-Pyrroline-3-hydroxy-5-carboxylate + NADP+ + 2 H2O <=> L-erythro-4-Hydroxyglutamate + NADPH + H+ (R04445, EC 1.2.1.88). Catalysed by RHH-type transcriptional regulator, proline utilization regulon repressor / proline dehydrogenase / delta 1-pyrroline-5-carboxylate dehydrogenase: ADJ80_10415.
  L-erythro-4-Hydroxyglutamate <=> L-4-Hydroxyglutamate semialdehyde. L-erythro-4-Hydroxyglutamate + NADH + H+ <=> L-4-Hydroxyglutamate semialdehyde + NAD+ + H2O (R05051, EC 1.2.1.88). Catalysed by RHH-type transcriptional regulator, proline utilization regulon repressor / proline dehydrogenase / delta 1-pyrroline-5-carboxylate dehydrogenase: ADJ80_10415.
  Pyridoxine <=> Pyridoxine phosphate. ATP + Pyridoxine <=> ADP + Pyridoxine phosphate (R01909, EC 2.7.1.35). Catalysed by pyridoxine kinase: ADJ80_06840.
  Ammonia <=> Carbamoyl phosphate. ATP + Ammonia + HCO3- <=> ADP + Carbamoyl phosphate + H2O (R00150, EC 2.7.2.2). Catalysed by carbamate kinase: ADJ80_03395.
  Pyruvate <=> (S)-Lactate. (S)-Lactate + 2 Ferricytochrome c <=> Pyruvate + 2 Ferrocytochrome c + 2 H+ (R00196, EC 1.1.2.3). Catalysed by L-lactate dehydrogenase (cytochrome): lldD (ADJ80_02760).
  Acetyl phosphate <=> Acetate. Acetyl phosphate + H2O <=> Acetate + Orthophosphate (R00317, EC 3.6.1.7). Catalysed by acylphosphatase: ADJ80_06535.
  Pyruvate <=> Acetyl-CoA. Pyruvate + CoA + NAD+ <=> Acetyl-CoA + CO2 + NADH + H+ (R00209, EC 1.2.1.104). Catalysed by pyruvate dehydrogenase E1 component: aceE (ADJ80_07510); dihydrolipoyl dehydrogenase: ADJ80_07520; pyruvate dehydrogenase E2 component (dihydrolipoyllysine-residue acetyltransferase): aceF (ADJ80_07515).
  Pyruvate <=> Acetyl-CoA. Acetyl-CoA + Formate <=> CoA + Pyruvate (R00212, EC 2.3.1.54). Catalysed by formate C-acetyltransferase: ADJ80_05105.
  Pyruvate <=> (R)-Lactate. (R)-Lactate + NAD+ <=> Pyruvate + NADH + H+ (R00704, EC 1.1.1.28). Catalysed by D-lactate dehydrogenase (quinone): ADJ80_07155; D-lactate dehydrogenase: ADJ80_10860.
  Pyruvate <=> L-Cysteine. L-Cysteine + H2O <=> Hydrogen sulfide + Pyruvate + Ammonia (R00782, EC 4.4.1.13). Catalysed by cysteine-S-conjugate beta-lyase: ADJ80_09140.
  L-Cystine <=> Thiocysteine. L-Cystine + H2O <=> Pyruvate + Ammonia + Thiocysteine (R02408, EC 4.4.1.13). Catalysed by cysteine-S-conjugate beta-lyase: ADJ80_09140.
  L-Cysteate <=> 3-Sulfopyruvate. L-Cysteate + 2-Oxoglutarate <=> 3-Sulfopyruvate + L-Glutamate (R02433, EC 2.6.1.1). Catalysed by aspartate aminotransferase: ADJ80_08095.
  D-Alanine <=> D-Alanyl-D-alanine. ATP + 2 D-Alanine <=> ADP + Orthophosphate + D-Alanyl-D-alanine (R01150, EC 6.3.2.4). Catalysed by D-alanine-D-alanine ligase: ADJ80_05555.
  L-Cysteine <=> D-Cysteine (R00903, EC 5.1.1.10). Catalysed by amino-acid racemase: ADJ80_03080.
  3-Sulfinylpyruvate <=> 3-Sulfino-L-alanine. 3-Sulfino-L-alanine + 2-Oxoglutarate <=> 3-Sulfinylpyruvate + L-Glutamate (R02619, EC 2.6.1.1). Catalysed by aspartate aminotransferase: ADJ80_08095.
  L-Cysteine + [Enzyme]-cysteine <=> [Enzyme]-S-sulfanylcysteine. [Enzyme]-cysteine + L-Cysteine <=> [Enzyme]-S-sulfanylcysteine + L-Alanine (R07460, EC 2.8.1.7). Catalysed by cysteine desulfurase: ADJ80_09930.
  Pyruvate <=> (R)-Lactate. (R)-Lactate + Quinone <=> Pyruvate + Hydroquinone (R11591, EC 1.1.5.12). Catalysed by D-lactate dehydrogenase (quinone): ADJ80_07155.

The pathway described above: Metabolic pathways - Aggregatibacter aphrophilus W10433
KEGG pathway aaz01100
